A KEGG organism pathway
Organism: Serratia sp. MYb239 (Prokaryotes > Bacteria > Enterobacteria > Serratia)
Projected from a reference pathway through KEGG orthologs, so not all of it need apply to this organism.

[Reactions]
Benzoyl phosphate => Benzoate. Benzoyl phosphate + H2O <=> Benzoate + Orthophosphate (R01421, EC 3.6.1.7). Catalysed by acylphosphatase: CLM71_08125.
Phenol => 4-Hydroxybenzoate. 4-Hydroxybenzoate <=> Phenol + CO2 (R01238, EC 4.1.1.61). Catalysed by flavin prenyltransferase: CLM71_16510.
Crotonoyl-CoA => (S)-3-Hydroxybutanoyl-CoA. (S)-3-Hydroxybutanoyl-CoA <=> Crotonoyl-CoA + H2O (R03026, EC 4.2.1.17). Catalysed by enoyl-CoA hydratase: CLM71_14985.
Gallate => 1,2,3-Trihydroxybenzene. Gallate <=> 1,2,3-Trihydroxybenzene + CO2 (R03247, EC 4.1.1.59). Catalysed by gallate decarboxylase subunit C: CLM71_16825.
Gallate => (1E)-4-Oxobut-1-ene-1,2,4-tricarboxylate. Gallate + Oxygen <=> (1E)-4-Oxobut-1-ene-1,2,4-tricarboxylate (R09565, EC 1.13.11.57). Catalysed by gallate dioxygenase: CLM71_09535.

Name of this pathway: Aminobenzoate degradation - Serratia sp. MYb239
KEGG pathway serm00627
Class: Metabolism > Xenobiotics biodegradation and metabolism
